YL44 (AGStecher/OMM12-Resource): lipid IVA biosynthesis (generic)
Organism: Akkermansia muciniphila
6 reactions and 5 genes.

- UDP-N-acetylglucosamine + HMA => UDP-3-O-(beta-hydroxymyristoyl)-N-acetylglucosamine + ACP in the cytosol. (R)-3-Hydroxytetradecanoly-[acyl-carrier-protein]:UDP-N-acetyl-glucosamine 3-O-(3-hydroxytetradecanoyl)transferase (EC 2.3.1.129), encoded by QQR32335_1. KEGG R04567; MetaNetX MNXR105028.
- H2O + UDP-3-O-(beta-hydroxymyristoyl)-N-acetylglucosamine <=> Acetate + UDP-3-O-(beta-hydroxymyristoyl)-D-glucosamine in the cytosol. UDP-3-O-[(3R)-3-hydroxymyristoyl]-N-acetylglucosamine amidohydrolase (EC 3.5.1.108), encoded by QQR33999_1. KEGG R04587; MetaNetX MNXR105110.
- UDP-3-O-(beta-hydroxymyristoyl)-D-glucosamine + HMA => H+ + UDP-2,3-bis(3-hydroxytetradecanoyl)glucosamine + ACP in the cytosol. (3R)-3-hydroxymyristoyl-[acyl-carrier protein]:UDP-3-O-[(3R)-3-hydroxymyristoyl]-alpha-D-glucosamine N-acetyltransferase (EC 2.3.1.191), encoded by QQR32543_1. KEGG R04550; MetaNetX MNXR105007.
- H2O + UDP-2,3-bis(3-hydroxytetradecanoyl)glucosamine => 2 H+ + UMP + Lipid X in the cytosol. UDP-2,3-bis[(3R)-3-hydroxymyristoyl]-alpha-D-glucosamine 2,3-bis[(3R)-3-hydroxymyristoyl]-beta-D-glucosaminyl 1-phosphate phosphohydrolase (EC 3.6.1.54), no gene assigned. KEGG R04549; MetaNetX MNXR105170.
- UDP-2,3-bis(3-hydroxytetradecanoyl)glucosamine + Lipid X <=> UDP + Lipid A disaccharide in the cytosol. UDP-2,3-bis(3-hydroxytetradecanoyl)glucosamine:2,3-bis-(3-hydroxytetradecanoyl)-alpha-D-glucosaminyl-1-phosphate 2,3-bis(3-hydroxytetradecanoyl)-glucosaminyltransferase (EC 2.4.1.182), encoded by QQR34121_1. KEGG R04606; MetaNetX MNXR101119.
- ATP + Lipid A disaccharide => H+ + ADP + Lipid IV(A) in the cytosol. ATP:2,3,2',3'-tetrakis(3-hydroxytetradecanoyl)-D-glucosaminyl-beta-D-1,6-glucosaminyl-alpha-phosphate 4-O'-phosphotransferase (EC 2.7.1.130), encoded by QQR32701_1. KEGG R04657; MetaNetX MNXR104762.

Genes: QQR33999_1, QQR34121_1, QQR32701_1, QQR32543_1, QQR32335_1